Transport in an organism or community that the file does not name
Subsystem of iECs_1301 (pascalaldo/bigg_models_data), a genome-scale metabolic model of an organism or community that the file does not name. It holds 26 reactions and 14 genes.

1. Octadecenoate transport via proton symport (OCDCEAt2pp)
   octadecenoate (n-C18:1) [periplasm] + H+ [periplasm] → H+ [cytosol] + octadecenoate (n-C18:1) [cytosol]
   Genes: ECs3229

2. betaine (glycine betaine) transport in/out via proton symport (GLYBt6pp)
   Glycine betaine [periplasm] + H+ [periplasm] ⇌ H+ [cytosol] + Glycine betaine [cytosol]
   Genes: ECs5093

3. Hexadecanoate transport via proton symport (HDCAt2pp)
   Hexadecanoate (n-C16:0) [periplasm] + H+ [periplasm] → H+ [cytosol] + Hexadecanoate (n-C16:0) [cytosol]
   Genes: ECs3227

4. 1-deoxy-d-xyluose transport (DXYLUDtex)
   1-deoxy-D-xylulose [extracellular space] ⇌ 1-deoxy-D-xylulose [periplasm]
   Genes: ECs0268 or ompN or ECs3104

5. Chitobiose transport via PTS (CHITOBpts)
   Chitobiose [periplasm] + Phosphoenolpyruvate [cytosol] → Pyruvate [cytosol] + chitobiose-6-phosphate [cytosol]
   Genes: ECs2442 and ECs2444 and ECs2443 and ECs3287 and ECs3288 Closed in the default model.

6. Nicotinamide riboside transport (RNAMtpp)
   N-Ribosylnicotinamide [periplasm] → N-Ribosylnicotinamide [cytosol]
   Genes: ECs0779

7. Octadecanoate transport via proton symport (OCDCAt2pp)
   octadecanoate (n-C18:0) [periplasm] + H+ [periplasm] → H+ [cytosol] + octadecanoate (n-C18:0) [cytosol]
   Genes: ECs3229

8. L-gulonate transport (GULNLtex)
   L-gulonate [extracellular space] ⇌ L-gulonate [periplasm]
   Genes: ECs0268 or ompN or ECs3104

9. Tetradecanoate transport via proton symport (TTDCAt2pp)
   tetradecanoate (n-C14:0) [periplasm] + H+ [periplasm] → tetradecanoate (n-C14:0) [cytosol] + H+ [cytosol]
   Genes: ECs3230

10. Dodecanoate transport via proton symport (DDCAt2pp)
   Dodecanoate (n-C12:0) [periplasm] + H+ [periplasm] → Dodecanoate (n-C12:0) [cytosol] + H+ [cytosol]
   Genes: ECs3230

11. myo-inositol transport (INOSTtpp)
   myo-Inositol [periplasm] + H+ [periplasm] → myo-Inositol [cytosol] + H+ [cytosol]

12. inositol transport in via proton symport (INSTt2r)
   myo-Inositol [extracellular space] + H+ [extracellular space] ⇌ myo-Inositol [cytosol] + H+ [cytosol]

13. tricarballylate transport into periplasm (TCBt2ex)
   tricarballylate [extracellular space] → tricarballylate [periplasm]

14. L-leucine transport in via sodium symport (LEUt4rpp)
   L-Leucine [periplasm] + Sodium [periplasm] ⇌ L-Leucine [cytosol] + Sodium [cytosol]
   Genes: ECs0451

15. 4-hydroxy-L-threonine transport (4HTHRtex)
   4-Hydroxy-L-threonine [extracellular space] ⇌ 4-Hydroxy-L-threonine [periplasm]
   Genes: ECs0268 or ompN or ECs3104

16. Butyrate transport via proton symport; reversible (periplasm) (BUTt2rpp)
   Butyrate (n-C4:0) [periplasm] + H+ [periplasm] ⇌ Butyrate (n-C4:0) [cytosol] + H+ [cytosol]

17. 2-O-alpha-mannosyl-D-glycerate transport via PEP:Pyr PTS (periplasm) (MANGLYCptspp)
   2(alpha-D-Mannosyl)-D-glycerate [periplasm] + Phosphoenolpyruvate [cytosol] → Pyruvate [cytosol] + 2(alpha-D-Mannosyl-6-phosphate)-D-glycerate [cytosol]

18. L-idonate transport via proton symport; reversible (periplasm) (IDONt2rpp), EC 3.6.3
   L-Idonate [periplasm] + H+ [periplasm] ⇌ H+ [cytosol] + L-Idonate [cytosol]

19. 5-Dehydro-D-gluconate transport via proton symport; reversible (periplasm) (5DGLCNt2rpp)
   5-Dehydro-D-gluconate [periplasm] + H+ [periplasm] ⇌ 5-Dehydro-D-gluconate [cytosol] + H+ [cytosol]

20. L-xylulose transport in via proton symport (periplasm) (XYLUt2pp)
   L-Xylulose [periplasm] + H+ [periplasm] → L-Xylulose [cytosol] + H+ [cytosol]

21. D-allose transport via ABC system (periplasm) (ALLabcpp)
   D-Allose [periplasm] + ATP [cytosol] + H2O [cytosol] → Phosphate [cytosol] + H+ [cytosol] + ADP [cytosol] + D-Allose [cytosol]

22. Xanthosine transport via proton symport (periplasm) (XTSNt2rpp)
   Xanthosine [periplasm] + H+ [periplasm] ⇌ Xanthosine [cytosol] + H+ [cytosol]

23. uridine transport in via proton symport; reversible (periplasm) (URIt2rpp)
   Uridine [periplasm] + H+ [periplasm] ⇌ Uridine [cytosol] + H+ [cytosol]

24. S-methylmethionine permease (periplasm) (MMETt2pp)
   S-Methyl-L-methionine [periplasm] + H+ [periplasm] → H+ [cytosol] + S-Methyl-L-methionine [cytosol]

25. acetoacetate transport via proton symport  (periplasm) (ACACt2pp)
   Acetoacetate [periplasm] + H+ [periplasm] ⇌ H+ [cytosol] + Acetoacetate [cytosol]

26. cytidine transport in via proton symport; reversible (periplasm) (CYTDt2rpp)
   Cytidine [periplasm] + H+ [periplasm] ⇌ H+ [cytosol] + Cytidine [cytosol]

Genes: ECs3229, ECs5093, ECs3227, ECs0268, ompN, ECs3104, ECs2442, ECs2444, ECs2443, ECs3287, ECs3288, ECs0779, ECs3230, ECs0451